# Metabolic pathways - Stenotrophomonas sp. MYb57 (part 5 of 8)
KEGG pathway stem01100
Organism: Stenotrophomonas sp. MYb57 (Prokaryotes > Bacteria > other Gammaproteobacteria > Stenotrophomonas)
The steps and any description are KEGG's general ones. This genome's genes are matched to them by orthology.

[Pyridoxal phosphate biosynthesis, erythrose-4P => pyridoxal-P (module M00124, partly present)]
(7) Pyridoxine phosphate <=> Pyridoxal phosphate. Pyridoxine phosphate + Oxygen <=> Hydrogen peroxide + Pyridoxal phosphate (R00278, EC 1.4.3.5). Catalysed by pyridoxamine 5'-phosphate oxidase: pdxH (CLM74_16095).

[Trehalose biosynthesis, D-glucose-1P => trehalose (module M00565, partly present)]
(1) D-Glucose 1-phosphate <=> ADP-glucose. Reaction R00948. No gene is listed for this step.
(2) ADP-glucose <=> Amylose. ADP-glucose + Amylose <=> ADP + Amylose (R02421, EC 2.4.1.21). Catalysed by starch synthase: CLM74_11050.
(3) Amylose <=> Starch (R02110, EC 2.4.1.18). Catalysed by 1,4-alpha-glucan branching enzyme: CLM74_11045.
(4) Starch <=> Maltodextrin. Starch + n H2O <=> (n+1) Maltodextrin (R11261, EC 3.2.1.68). Catalysed by isoamylase: glgX (CLM74_11020).
(5) Maltodextrin <=> 1-alpha-D-[(1->4)-alpha-D-Glucosyl](n-1)-alpha-D-glucopyranoside (R01824, EC 5.4.99.15). Catalysed by (1->4)-alpha-D-glucan 1-alpha-D-glucosylmutase: treY (CLM74_11030).
(6) 1-alpha-D-[(1->4)-alpha-D-Glucosyl](n-1)-alpha-D-glucopyranoside <=> alpha,alpha-Trehalose. 1-alpha-D-[(1->4)-alpha-D-Glucosyl](n-1)-alpha-D-glucopyranoside + H2O <=> alpha,alpha-Trehalose + Maltodextrin (R11256, EC 3.2.1.141). Catalysed by maltooligosyltrehalose trehalohydrolase: treZ (CLM74_11040).

[Molybdenum cofactor biosynthesis, GTP => molybdenum cofactor (module M00880, partly present)]
(1) GTP <=> (8S)-3',8-Cyclo-7,8-dihydroguanosine 5'-triphosphate. GTP + S-Adenosyl-L-methionine + Reduced acceptor <=> (8S)-3',8-Cyclo-7,8-dihydroguanosine 5'-triphosphate + 5'-Deoxyadenosine + L-Methionine + Acceptor (R09394, EC 4.1.99.22). Catalysed by GTP 3',8-cyclase: CLM74_12250.
(2) (8S)-3',8-Cyclo-7,8-dihydroguanosine 5'-triphosphate <=> Precursor Z. (8S)-3',8-Cyclo-7,8-dihydroguanosine 5'-triphosphate + H2O <=> Precursor Z + Diphosphate (R11372, EC 4.6.1.17). Catalysed by cyclic pyranopterin monophosphate synthase: CLM74_12245.
(3) Precursor Z <=> Molybdopterin. Precursor Z + 2 Thiocarboxy-[sulfur-carrier protein] <=> Molybdopterin + 2 Sulfur-carrier protein (R09395, EC 2.8.1.12). Catalysed by molybdopterin synthase catalytic subunit: CLM74_12230.
(4) Molybdopterin <=> Adenylated molybdopterin. Reaction R09726. No gene is listed for this step.
(5) Adenylated molybdopterin <=> Molybdoenzyme molybdenum cofactor. Adenylated molybdopterin + Molybdate <=> Molybdoenzyme molybdenum cofactor + AMP + H2O (R09735, EC 2.10.1.1). Catalysed by molybdopterin molybdotransferase: CLM74_12240.

[GABA (gamma-Aminobutyrate) shunt (module M00027, partly present)]
(1) L-Glutamate <=> 4-Aminobutanoate. Reaction R00261. No gene is listed for this step.
(2) 4-Aminobutanoate <=> Succinate semialdehyde. 4-Aminobutanoate + 2-Oxoglutarate <=> Succinate semialdehyde + L-Glutamate (R01648, EC 2.6.1.19). Catalysed by 4-aminobutyrate aminotransferase / (S)-3-amino-2-methylpropionate transaminase / 5-aminovalerate transaminase: CLM74_06805.
(3) Succinate semialdehyde <=> Succinate. Succinate semialdehyde + NAD+ + H2O <=> Succinate + NADH + H+ (R00713, EC 1.2.1.16, 1.2.1.24). Catalysed by succinate-semialdehyde dehydrogenase / glutarate-semialdehyde dehydrogenase: CLM74_07650; succinate-semialdehyde dehydrogenase: CLM74_10225. Alternatively: Succinate semialdehyde + NADP+ + H2O <=> Succinate + NADPH + H+ (R00714, EC 1.2.1.16, 1.2.1.79). Catalysed by succinate-semialdehyde dehydrogenase / glutarate-semialdehyde dehydrogenase: CLM74_07650; succinate-semialdehyde dehydrogenase: CLM74_10225.

[C1-unit interconversion, prokaryotes (module M00140, partly present)]
(1) Tetrahydrofolate <=> 5,10-Methylenetetrahydrofolate. 5,10-Methylenetetrahydrofolate + Glycine + H2O <=> Tetrahydrofolate + L-Serine (R00945, EC 2.1.2.1). Catalysed by glycine hydroxymethyltransferase: glyA (CLM74_03120).
(2) 5,10-Methylenetetrahydrofolate <=> 5,10-Methenyltetrahydrofolate. 5,10-Methylenetetrahydrofolate + NADP+ <=> 5,10-Methenyltetrahydrofolate + NADPH (R01220, EC 1.5.1.5). Catalysed by methylenetetrahydrofolate dehydrogenase (NADP+) / methenyltetrahydrofolate cyclohydrolase: CLM74_09380.
(3) 5,10-Methenyltetrahydrofolate <=> 10-Formyltetrahydrofolate. 5,10-Methenyltetrahydrofolate + H2O <=> 10-Formyltetrahydrofolate + H+ (R01655, EC 3.5.4.9). Catalysed by methylenetetrahydrofolate dehydrogenase (NADP+) / methenyltetrahydrofolate cyclohydrolase: CLM74_09380.
(4) 10-Formyltetrahydrofolate <=> Tetrahydrofolate. Reaction R00943. No gene is listed for this step.

[Isoleucine biosynthesis, pyruvate => 2-oxobutanoate (module M00535, partly present)]
(1) Pyruvate <=> (R)-2-Methylmalate. Reaction R07399. No gene is listed for this step.
(2) (R)-2-Methylmalate <=> 2-Methylmaleate. (R)-2-Methylmalate <=> 2-Methylmaleate + H2O (R03896, EC 4.2.1.35). Catalysed by 3-isopropylmalate/(R)-2-methylmalate dehydratase large subunit: leuC; 3-isopropylmalate/(R)-2-methylmalate dehydratase small subunit: leuD.
(3) 2-Methylmaleate <=> D-erythro-3-Methylmalate. 2-Methylmaleate + H2O <=> D-erythro-3-Methylmalate (R03898, EC 4.2.1.35). Catalysed by 3-isopropylmalate/(R)-2-methylmalate dehydratase large subunit: leuC; 3-isopropylmalate/(R)-2-methylmalate dehydratase small subunit: leuD.
(4) D-erythro-3-Methylmalate <=> 2-Oxobutanoate. 2-Oxobutanoate + CO2 + NADH + H+ <=> D-erythro-3-Methylmalate + NAD+ (R00994, EC 1.1.1.85). Catalysed by 3-isopropylmalate dehydrogenase: leuB.

[Guanine ribonucleotide degradation, GMP => Urate (module M00959, partly present)]
(1) GMP <=> Guanosine. GMP + H2O <=> Guanosine + Orthophosphate (R01227, EC 3.1.3.5). Catalysed by 5'-nucleotidase: CLM74_13835; 5'/3'-nucleotidase: CLM74_08295.
(2) Guanosine <=> Guanine. Guanosine + Orthophosphate <=> Guanine + alpha-D-Ribose 1-phosphate (R02147, EC 2.4.2.1). Catalysed by purine-nucleoside/S-methyl-5'-thioadenosine phosphorylase / adenosine deaminase: CLM74_16765.
(3) Guanine <=> Xanthine. Reaction R01676. No gene is listed for this step.
(4) Xanthine <=> Urate. Reaction R02103 (CLM74_11645, CLM74_11640, CLM74_11635), as in step 7 of module M00958.

[Thiamine salvage pathway, HMP/HET => TMP (module M00899, partly present)]
(1) 5-(2-Hydroxyethyl)-4-methylthiazole <=> 4-Methyl-5-(2-phosphooxyethyl)thiazole. Reaction R04448. No gene is listed for this step.
(2) New starting compound: 4-Amino-5-hydroxymethyl-2-methylpyrimidine <=> 4-Amino-2-methyl-5-(phosphooxymethyl)pyrimidine. ATP + 4-Amino-5-hydroxymethyl-2-methylpyrimidine <=> ADP + 4-Amino-2-methyl-5-(phosphooxymethyl)pyrimidine (R03471, EC 2.7.1.49). Catalysed by hydroxymethylpyrimidine/phosphomethylpyrimidine kinase: thiD.
(3) 4-Amino-2-methyl-5-(phosphooxymethyl)pyrimidine <=> 4-Amino-5-hydroxymethyl-2-methylpyrimidine diphosphate. Reaction R04509 (thiD), as in step 7 of module M00127.
(4) 4-Amino-5-hydroxymethyl-2-methylpyrimidine diphosphate + 4-Methyl-5-(2-phosphooxyethyl)thiazole <=> Thiamin monophosphate. 4-Amino-5-hydroxymethyl-2-methylpyrimidine diphosphate + 4-Methyl-5-(2-phosphooxyethyl)thiazole <=> Diphosphate + Thiamin monophosphate (R03223, EC 2.5.1.3). Catalysed by thiamine-phosphate pyrophosphorylase: CLM74_17330.

[Serine biosynthesis, glycerate-3P => serine (module M00020, partly present)]
(1) 3-Phospho-D-glycerate <=> 3-Phosphonooxypyruvate. 3-Phospho-D-glycerate + NAD+ <=> 3-Phosphonooxypyruvate + NADH + H+ (R01513, EC 1.1.1.95). Catalysed by D-3-phosphoglycerate dehydrogenase / 2-oxoglutarate reductase: CLM74_10035.
(2) 3-Phosphonooxypyruvate <=> O-Phospho-L-serine. O-Phospho-L-serine + 2-Oxoglutarate <=> 3-Phosphonooxypyruvate + L-Glutamate (R04173, EC 2.6.1.52). Catalysed by phosphoserine aminotransferase: CLM74_13520.
(3) O-Phospho-L-serine <=> L-Serine. Reaction R00582. No gene is listed for this step.

[C10-C20 isoprenoid biosynthesis, bacteria (module M00364, partly present)]
(1) Dimethylallyl diphosphate + Isopentenyl diphosphate <=> Geranyl diphosphate. Dimethylallyl diphosphate + Isopentenyl diphosphate <=> Diphosphate + Geranyl diphosphate (R01658, EC 2.5.1.1). Catalysed by farnesyl diphosphate synthase: CLM74_15380.
(2) Geranyl diphosphate + Isopentenyl diphosphate <=> trans,trans-Farnesyl diphosphate. Geranyl diphosphate + Isopentenyl diphosphate <=> Diphosphate + trans,trans-Farnesyl diphosphate (R02003, EC 2.5.1.10). Catalysed by farnesyl diphosphate synthase: CLM74_15380.
(3) trans,trans-Farnesyl diphosphate + Isopentenyl diphosphate <=> Geranylgeranyl diphosphate. Reaction R02061. No gene is listed for this step.

[Toluene degradation, toluene => benzoate (module M00538, partly present)]
(1) Toluene <=> Benzyl alcohol. Reaction R02550. No gene is listed for this step.
(2) Benzyl alcohol <=> Benzaldehyde. Benzyl alcohol + NAD+ <=> Benzaldehyde + NADH + H+ (R01763, EC 1.1.1.90). Catalysed by aryl-alcohol dehydrogenase: CLM74_18330.
(3) Benzaldehyde <=> Benzoate. Benzaldehyde + NAD+ + H2O <=> Benzoate + NADH + H+ (R01419, EC 1.2.1.28). Catalysed by benzaldehyde dehydrogenase (NAD): CLM74_18335.

[Dissimilatory nitrate reduction, nitrate => ammonia (module M00530, partly present)]
(1) Nitrate <=> Nitrite. Nitrite + Acceptor + H2O <=> Nitrate + Reduced acceptor (R00798, EC 1.7.99.-). Catalysed by nitrate reductase / nitrite oxidoreductase, alpha subunit: CLM74_12210; nitrate reductase / nitrite oxidoreductase, beta subunit: narH (CLM74_12205); nitrate reductase gamma subunit: narI (CLM74_12195). Alternatively: Nitrate + Hydroquinone <=> Nitrite + Quinone + H2O (R09497, EC 1.7.5.1). Catalysed by nitrate reductase / nitrite oxidoreductase, alpha subunit: CLM74_12210; nitrate reductase / nitrite oxidoreductase, beta subunit: narH; nitrate reductase gamma subunit: narI.
(2) Nitrite <=> Ammonia. Reaction R00787 or R05712. No gene is listed for this step.

[UDP-GalNAcA biosynthesis, UDP-GlcNAc => UDP-GalNAcA (module M01036, partly present)]
(1) UDP-N-acetyl-alpha-D-glucosamine <=> UDP-N-acetyl-2-amino-2-deoxy-D-glucuronate. UDP-N-acetyl-alpha-D-glucosamine + 2 NAD+ + H2O <=> UDP-N-acetyl-2-amino-2-deoxy-D-glucuronate + 2 NADH + 2 H+ (R00421, EC 1.1.1.136). Catalysed by UDP-N-acetyl-D-glucosamine/UDP-N-acetyl-D-galactosamine dehydrogenase: CLM74_08160.
(2) UDP-N-acetyl-2-amino-2-deoxy-D-glucuronate <=> UDP-N-acetyl-D-galactosaminuronic acid. Reaction R08706. No gene is listed for this step.
(3) From the substrate of step 1: UDP-N-acetyl-alpha-D-glucosamine <=> UDP-N-acetyl-D-galactosamine. Reaction R00418. No gene is listed for this step.
(4) UDP-N-acetyl-D-galactosamine <=> UDP-N-acetyl-D-galactosaminuronic acid. UDP-N-acetyl-D-galactosamine + 2 NAD+ + H2O <=> UDP-N-acetyl-D-galactosaminuronic acid + 2 NADH + 2 H+ (R06894, EC 1.1.1.-). Catalysed by UDP-N-acetyl-D-glucosamine/UDP-N-acetyl-D-galactosamine dehydrogenase: CLM74_08160.

[Further reactions]
  3-Oxopropanoate <=> 3-Hydroxypropanoate. 3-Hydroxypropanoate + NADP+ <=> 3-Oxopropanoate + NADPH + H+ (R09289, EC 1.1.1.-). Catalysed by 3-hydroxypropanoate dehydrogenase: CLM74_01980.
  3-Hydroxypropionyl-CoA <=> Propenoyl-CoA. 3-Hydroxypropionyl-CoA <=> Propenoyl-CoA + H2O (R03045, EC 4.2.1.17). Catalysed by 3-hydroxyacyl-CoA dehydrogenase / enoyl-CoA hydratase / 3-hydroxybutyryl-CoA epimerase: CLM74_15825.
  Propenoyl-CoA <=> Propanoyl-CoA. Propanoyl-CoA + NADP+ <=> Propenoyl-CoA + NADPH + H+ (R00919, EC 1.3.1.-). Catalysed by acrylyl-CoA reductase (NADPH): CLM74_16015.
  7,9,12-Octaketide intermediate 3 <=> Octaketide bicyclic intermediate. 7,9,12-Octaketide intermediate 3 <=> Octaketide bicyclic intermediate + H2O (R09305, EC 4.-.-.-). Catalysed by cyclase: CLM74_11295.
  2-Hydroxy-2,4-pentadienoate <=> 4-Hydroxy-2-oxopentanoate. 2-Hydroxy-2,4-pentadienoate + H2O <=> 4-Hydroxy-2-oxopentanoate (R02601, EC 4.2.1.80). Catalysed by 2-keto-4-pentenoate hydratase: CLM74_00190.
  3-Oxo-OPC8-CoA <=> OPC6-CoA. OPC6-CoA + Acetyl-CoA <=> CoA + 3-Oxo-OPC8-CoA (R07891, EC 2.3.1.16). Catalysed by acetyl-CoA acyltransferase: CLM74_09315.
  3-Oxo-OPC6-CoA <=> OPC4-CoA. OPC4-CoA + Acetyl-CoA <=> CoA + 3-Oxo-OPC6-CoA (R07895, EC 2.3.1.16). Catalysed by acetyl-CoA acyltransferase: CLM74_09315.
  3-Oxo-OPC4-CoA <=> (+)-7-Isojasmonic acid CoA. (+)-7-Isojasmonic acid CoA + Acetyl-CoA <=> CoA + 3-Oxo-OPC4-CoA (R07899, EC 2.3.1.16). Catalysed by acetyl-CoA acyltransferase: CLM74_09315.
  Acetoacetyl-CoA <=> (R)-3-Hydroxybutanoyl-CoA. (R)-3-Hydroxybutanoyl-CoA + NADP+ <=> Acetoacetyl-CoA + NADPH + H+ (R01977, EC 1.1.1.36). Catalysed by acetoacetyl-CoA reductase: CLM74_14575, CLM74_17705.
  2-Oxoglutarate <=> L-Glutamate. L-Glutamate + NADP+ + H2O <=> 2-Oxoglutarate + Ammonia + NADPH + H+ (R00248, EC 1.4.1.13). Catalysed by glutamate synthase (NADPH) large chain: CLM74_00410; glutamate synthase (NADPH) small chain: CLM74_00405.
  Uroporphyrinogen III <=> Precorrin 2. 2 S-Adenosyl-L-methionine + Uroporphyrinogen III <=> 2 S-Adenosyl-L-homocysteine + Precorrin 2 (R03194, EC 2.1.1.107). Catalysed by uroporphyrin-III C-methyltransferase: CLM74_00690.
  5-Aminopentanoate <=> 5-Oxopentanoate. 5-Aminopentanoate + 2-Oxoglutarate <=> 5-Oxopentanoate + L-Glutamate (R02274, EC 2.6.1.48). Catalysed by 4-aminobutyrate aminotransferase / (S)-3-amino-2-methylpropionate transaminase / 5-aminovalerate transaminase: CLM74_06805.
  5-Oxopentanoate <=> Glutarate. 5-Oxopentanoate + NAD+ + H2O <=> Glutarate + NADH + H+ (R02401, EC 1.2.1.20). Catalysed by succinate-semialdehyde dehydrogenase / glutarate-semialdehyde dehydrogenase: CLM74_07650.
  Glutaryl-CoA <=> Crotonoyl-CoA. Glutaryl-CoA + Electron-transferring flavoprotein <=> Crotonoyl-CoA + Reduced electron-transferring flavoprotein + CO2 (R02488, EC 1.3.8.6). Catalysed by glutaryl-CoA dehydrogenase: CLM74_00885.
  Chorismate <=> Isochorismate (R01717, EC 5.4.4.2). Catalysed by isochorismate synthase: CLM74_12445.
  1,4-Dihydroxy-2-naphthoyl-CoA <=> 1,4-Dihydroxy-2-naphthoate. 1,4-Dihydroxy-2-naphthoyl-CoA + H2O <=> 1,4-Dihydroxy-2-naphthoate + CoA (R07262, EC 3.1.2.28). Catalysed by 1,4-dihydroxy-2-naphthoyl-CoA hydrolase: CLM74_00560.
  L-Lysine <=> D-Lysine (R00460, EC 5.1.1.10). Catalysed by amino-acid racemase: CLM74_14780.
  L-2-Aminoadipate 6-semialdehyde <=> L-2-Aminoadipate (R13037). Catalysed by L-aminoadipate-semialdehyde dehydrogenase: CLM74_09735.
  2-Oxoadipate <=> (R)-2-Hydroxyglutarate. 2-Oxoadipate + Oxygen <=> (R)-2-Hydroxyglutarate + CO2 (R13011, EC 1.13.11.93). Catalysed by 2-oxoadipate dioxygenase/decarboxylase: CLM74_01935.
  Hydroxypyruvate <=> D-Glycerate. D-Glycerate + NAD+ <=> Hydroxypyruvate + NADH + H+ (R01388, EC 1.1.1.81). Catalysed by glyoxylate/hydroxypyruvate/2-ketogluconate reductase: CLM74_15135.
  2-Phosphoglycolate <=> Glycolate. 2-Phosphoglycolate + H2O <=> Glycolate + Orthophosphate (R01334, EC 3.1.3.18). Catalysed by phosphoglycolate phosphatase: gph (CLM74_02485), CLM74_17005.
  Hydroxypyruvate <=> D-Glycerate. D-Glycerate + NADP+ <=> Hydroxypyruvate + NADPH + H+ (R01392, EC 1.1.1.79, 1.1.1.81). Catalysed by glyoxylate/hydroxypyruvate/2-ketogluconate reductase: CLM74_15135.
  D-Glycerate <=> 3-Phospho-D-glycerate. ATP + D-Glycerate <=> ADP + 3-Phospho-D-glycerate (R01514, EC 2.7.1.31). Catalysed by D-glycerate 3-kinase: CLM74_16100.
  Demethylmenaquinol <=> Menaquinol. Demethylmenaquinol + S-Adenosyl-L-methionine <=> Menaquinol + S-Adenosyl-L-homocysteine (R09736, EC 2.1.1.163). Catalysed by demethylmenaquinone methyltransferase / 2-methoxy-6-polyprenyl-1,4-benzoquinol methylase: CLM74_18195.
  Cob(II)yrinate a,c diamide <=> Adenosyl cobyrinate a,c diamide. 2 ATP + 2 Cob(II)yrinate a,c diamide + [Reduced NADPH---hemoprotein reductase] <=> 2 Triphosphate + 2 Adenosyl cobyrinate a,c diamide + [Oxidized NADPH---hemoprotein reductase] (R12184, EC 2.5.1.17). Catalysed by cob(I)alamin adenosyltransferase: CLM74_03665.
  N1-(5-Phospho-alpha-D-ribosyl)-5,6-dimethylbenzimidazole <=> alpha-Ribazole. N1-(5-Phospho-alpha-D-ribosyl)-5,6-dimethylbenzimidazole + H2O <=> alpha-Ribazole + Orthophosphate (R04594, EC 3.1.3.73). Catalysed by alpha-ribazole phosphatase: CLM74_02495.
  trans-Cinnamate <=> cis-3-(3-Carboxyethenyl)-3,5-cyclohexadiene-1,2-diol. trans-Cinnamate + Oxygen + NADH + H+ <=> cis-3-(3-Carboxyethenyl)-3,5-cyclohexadiene-1,2-diol + NAD+ (R06783, EC 1.14.12.19). Catalysed by 3-phenylpropionate/trans-cinnamate dioxygenase ferredoxin component: CLM74_05315.
  5-Carboxy-2-pentenoyl-CoA <=> (3S)-3-Hydroxyadipyl-CoA. 5-Carboxy-2-pentenoyl-CoA + H2O <=> (3S)-3-Hydroxyadipyl-CoA (R06942, EC 4.2.1.17). Catalysed by 3-hydroxyacyl-CoA dehydrogenase / enoyl-CoA hydratase / 3-hydroxybutyryl-CoA epimerase: CLM74_15825.
  (3S)-3-Hydroxyadipyl-CoA <=> 3-Oxoadipyl-CoA. (3S)-3-Hydroxyadipyl-CoA + NAD+ <=> 3-Oxoadipyl-CoA + NADH + H+ (R06941, EC 1.1.1.35). Catalysed by 3-hydroxyacyl-CoA dehydrogenase / enoyl-CoA hydratase / 3-hydroxybutyryl-CoA epimerase: CLM74_15825.
  3-Oxoadipyl-CoA <=> Succinyl-CoA. Succinyl-CoA + Acetyl-CoA <=> CoA + 3-Oxoadipyl-CoA (R00829, EC 2.3.1.16). Catalysed by acetyl-CoA acyltransferase: CLM74_09315.
  Coproporphyrin III <=> Fe-coproporphyrin III. Fe-coproporphyrin III + 2 H+ <=> Coproporphyrin III + Fe2+ (R11329, EC 4.99.1.9). Catalysed by protoporphyrin/coproporphyrin ferrochelatase: CLM74_20975.
  L-Galactose <=> L-Galactono-1,4-lactone. L-Galactose + NAD+ <=> L-Galactono-1,4-lactone + NADH + H+ (R07675, EC 1.1.1.122). Catalysed by D-threo-aldose 1-dehydrogenase: CLM74_11895.
  Pyruvate <=> L-Alanine. L-Alanine + 2-Oxoglutarate <=> Pyruvate + L-Glutamate (R00258, EC 2.6.1.2). Catalysed by alanine-synthesizing transaminase: CLM74_17725.
  Anthraniloyl-CoA <=> 2-Methylquinolin-4-ol. Anthraniloyl-CoA + 2 Malonyl-CoA <=> 2-Methylquinolin-4-ol + 3 CO2 + 3 CoA (R12049, EC 2.3.1.-). Catalysed by acyl carrier protein: CLM74_04705, CLM74_20630, CLM74_20635.
  Indoleglycerol phosphate <=> Indole. Indoleglycerol phosphate <=> Indole + D-Glyceraldehyde 3-phosphate (R02340, EC 4.2.1.20). Catalysed by tryptophan synthase alpha chain: CLM74_15060; tryptophan synthase beta chain: trpB.
  Acetate <=> Acetyl-CoA. ATP + Acetate + CoA <=> AMP + Diphosphate + Acetyl-CoA (R00235, EC 6.2.1.1). Catalysed by acetyl-CoA synthetase: CLM74_20030, acs (CLM74_20895).
  5,10-Methylenetetrahydrofolate <=> 5-Methyltetrahydrofolate. 5-Methyltetrahydrofolate + NAD+ <=> 5,10-Methylenetetrahydrofolate + NADH + H+ (R07168, EC 1.5.1.54). Catalysed by methylenetetrahydrofolate reductase (NADH): metF (CLM74_03415), CLM74_11305.
  2-Dehydro-3-deoxy-D-gluconate <=> 2-Dehydro-3-deoxy-6-phospho-D-gluconate. ATP + 2-Dehydro-3-deoxy-D-gluconate <=> ADP + 2-Dehydro-3-deoxy-6-phospho-D-gluconate (R01541, EC 2.7.1.45). Catalysed by 2-dehydro-3-deoxygluconokinase: CLM74_00160.
  Thiamin monophosphate <=> Thiamine. Thiamin monophosphate + H2O <=> Thiamine + Orthophosphate (R02135, EC 3.1.3.1, 3.1.3.100). Catalysed by alkaline phosphatase: CLM74_15355; ribosome biogenesis GTPase / thiamine phosphate phosphatase: rsgA (CLM74_17720).
  2-trans,6-trans-Farnesal <=> Farnesoic acid. 2-trans,6-trans-Farnesal + NAD+ + H2O <=> Farnesoic acid + NADH + H+ (R08146, EC 1.2.1.3). Catalysed by aldehyde dehydrogenase (NAD+): CLM74_06565.
  L-Threonine <=> 2-Oxobutanoate. L-Threonine <=> 2-Oxobutanoate + Ammonia (R00996, EC 4.3.1.19). Catalysed by threonine dehydratase: CLM74_17535, CLM74_20210.
  (Gal)1 (GlcNAc)2 (S)1 <=> (Gal)1 (GlcNAc)1 (S)1. G13074 + H2O <=> G01391 + N-Acetyl-D-glucosamine (R07809, EC 3.2.1.52). Catalysed by hexosaminidase: CLM74_18025.
  (Gal)1 (GlcNAc)2 (S)2 <=> (Gal)1 (GlcNAc)1 (S)1. G13073 + H2O <=> G01391 + N-Acetyl-D-glucosamine 6-sulfate (R07810, EC 3.2.1.52). Catalysed by hexosaminidase: CLM74_18025.
  L-Cystathionine <=> L-Cysteine. L-Cystathionine + H2O <=> L-Cysteine + Ammonia + 2-Oxobutanoate (R01001, EC 4.4.1.1). Catalysed by cystathionine gamma-lyase: CLM74_02640.
  7,8-Dihydroneopterin 3'-triphosphate <=> 6-Pyruvoyltetrahydropterin. 7,8-Dihydroneopterin 3'-triphosphate <=> 6-Pyruvoyltetrahydropterin + Triphosphate (R04286, EC 4.2.3.12). Catalysed by 6-pyruvoyltetrahydropterin/6-carboxytetrahydropterin synthase: queD.
  Ammonia <=> L-Glutamine. ATP + L-Glutamate + Ammonia <=> ADP + Orthophosphate + L-Glutamine (R00253, EC 6.3.1.2). Catalysed by glutamine synthetase: glnA (CLM74_00600), CLM74_07620.
  (2R)-3-Sulfolactate <=> 3-Sulfopyruvate. (2R)-3-Sulfolactate + NAD+ <=> 3-Sulfopyruvate + NADH + H+ (R07136, EC 1.1.1.37). Catalysed by malate dehydrogenase: CLM74_04235.
  N-Acetylornithine <=> L-Ornithine. N-Acetylornithine + H2O <=> Acetate + L-Ornithine (R00669, EC 3.5.1.16). Catalysed by acetylornithine deacetylase: CLM74_14460.
  L-Arginine <=> L-Ornithine + Urea. L-Arginine + H2O <=> L-Ornithine + Urea (R00551, EC 3.5.3.1). Catalysed by arginase: rocF (CLM74_01320).
  3-Oxopropanoate <=> Acetyl-CoA. 3-Oxopropanoate + CoA + NAD+ <=> Acetyl-CoA + CO2 + NADH + H+ (R00705, EC 1.2.1.18, 1.2.1.27). Catalysed by malonate-semialdehyde dehydrogenase (acetylating) / methylmalonate-semialdehyde dehydrogenase: mmsA (CLM74_01175).
  3-Oxopropanoate <=> Acetyl-CoA. 3-Oxopropanoate + CoA + NADP+ <=> Acetyl-CoA + CO2 + NADPH + H+ (R00706, EC 1.2.1.18). Catalysed by malonate-semialdehyde dehydrogenase (acetylating) / methylmalonate-semialdehyde dehydrogenase: mmsA.
  Acetoacetate <=> (R)-3-Hydroxybutanoate. (R)-3-Hydroxybutanoate + NAD+ <=> Acetoacetate + NADH + H+ (R01361, EC 1.1.1.30). Catalysed by 3-hydroxybutyrate dehydrogenase: CLM74_09510.
  1-Dephospho-KDO2-lipid A <=> 1-PEtN-KDO2-lipid A. Phosphatidylethanolamine + 1-Dephospho-KDO2-lipid A <=> Diacylglycerol + 1-PEtN-KDO2-lipid A (R12202, EC 2.7.8.43). Catalysed by lipid A ethanolaminephosphotransferase: CLM74_15905.
  4'-Dephosphorylated 1-PEtN-KDO-lipid A <=> H. pylori KDO-lipid A. 4'-Dephosphorylated 1-PEtN-KDO-lipid A + H2O <=> H. pylori KDO-lipid A + (R)-3-(Tetradecanoyloxy)hexadecanoic acid (R12204, EC 3.1.1.-). Catalysed by lipid A 3-O-deacylase: CLM74_18115.
  L-Serine <=> Pyruvate. L-Serine <=> Pyruvate + Ammonia (R00220, EC 4.3.1.17, 4.3.1.19). Catalysed by L-serine dehydratase: CLM74_16165; threonine dehydratase: CLM74_17535, CLM74_20210.
  3-Aminopropanal <=> beta-Alanine. 3-Aminopropanal + NAD+ + H2O <=> beta-Alanine + NADH + H+ (R00904, EC 1.2.1.3). Catalysed by aldehyde dehydrogenase (NAD+): CLM74_06565.
  8-Amino-7-(carboxyamino)nonanoate <=> Dethiobiotin. 8-Amino-7-(carboxyamino)nonanoate + ATP <=> Dethiobiotin + ADP + Orthophosphate (R12934, EC 6.3.3.3). Catalysed by dethiobiotin synthetase: bioD.
  L-Histidine <=> Hercynine. L-Histidine + 3 S-Adenosyl-L-methionine + H+ <=> Hercynine + 3 S-Adenosyl-L-homocysteine (R01169, EC 2.1.1.44). Catalysed by L-histidine Nalpha-methyltransferase: egtD (CLM74_21055).
  1D-myo-Inositol 3-phosphate <=> myo-Inositol. 1D-myo-Inositol 3-phosphate + H2O <=> myo-Inositol + Orthophosphate (R01187, EC 3.1.3.25). Catalysed by myo-inositol-1(or 4)-monophosphatase: CLM74_14560.
  L-Arginine <=> Agmatine. L-Arginine <=> Agmatine + CO2 (R00566, EC 4.1.1.19). Catalysed by arginine decarboxylase: CLM74_13015; arginine decarboxylase: CLM74_19760.
  N4-Acetylaminobutanal <=> 4-Acetamidobutanoate. N4-Acetylaminobutanal + NAD+ + H2O <=> 4-Acetamidobutanoate + NADH + H+ (R05050, EC 1.2.1.3). Catalysed by aldehyde dehydrogenase (NAD+): CLM74_06565.
  gamma-L-Glutamylputrescine <=> gamma-Glutamyl-gamma-aminobutyraldehyde. gamma-L-Glutamylputrescine + H2O + Oxygen <=> gamma-Glutamyl-gamma-aminobutyraldehyde + Ammonia + Hydrogen peroxide (R07415, EC 1.4.3.-). Catalysed by gamma-glutamylputrescine oxidase: CLM74_07610.
  (S)-Malate <=> Pyruvate + CO2. (S)-Malate + NADP+ <=> Pyruvate + CO2 + NADPH + H+ (R00216, EC 1.1.1.40). Catalysed by malate dehydrogenase (oxaloacetate-decarboxylating)(NADP+): CLM74_17650.
  Sulfite <=> Hydrogen sulfide. Hydrogen sulfide + 3 NADP+ + 3 H2O <=> Sulfite + 3 NADPH + 3 H+ (R00858, EC 1.8.1.2). Catalysed by sulfite reductase (NADPH) flavoprotein alpha-component: CLM74_05260, CLM74_12155, CLM74_19055.
  UDP-alpha-D-galactose <=> UDP-glucose. UDP-glucose <=> UDP-alpha-D-galactose (R00291, EC 5.1.3.2). Catalysed by UDP-glucose 4-epimerase: galE (CLM74_15045).
  2-Oxo-2,3-dihydrofuran-5-acetate <=> 3-Oxoadipate. 2-Oxo-2,3-dihydrofuran-5-acetate + H2O <=> 3-Oxoadipate (R02991, EC 3.1.1.24). Catalysed by 3-oxoadipate enol-lactonase: pcaD (CLM74_09170).
  sn-Glycerol 3-phosphate <=> 1-Acyl-sn-glycerol 3-phosphate. sn-Glycerol 3-phosphate + Acyl-CoA <=> 1-Acyl-sn-glycerol 3-phosphate + CoA (R00851, EC 2.3.1.15). Catalysed by glycerol-3-phosphate O-acyltransferase: CLM74_00365.
  2,5-Dioxopentanoate <=> 2-Oxoglutarate. 2,5-Dioxopentanoate + NADP+ + H2O <=> 2-Oxoglutarate + NADPH + H+ (R00264, EC 1.2.1.3). Catalysed by aldehyde dehydrogenase (NAD+): CLM74_06565.
  (S)-1-Pyrroline-5-carboxylate <=> L-Proline. L-Proline + NAD+ <=> (S)-1-Pyrroline-5-carboxylate + NADH + H+ (R01248, EC 1.5.1.2). Catalysed by pyrroline-5-carboxylate reductase: CLM74_05005.
  3-(Methylthio)propanoyl-CoA <=> 3-(Methylthio)acryloyl-CoA. 3-(Methylthio)propanoyl-CoA + Acceptor <=> 3-(Methylthio)acryloyl-CoA + Reduced acceptor (R11130, EC 1.3.99.41). Catalysed by 3-(methylsulfanyl)propanoyl-CoA dehydrogenase: CLM74_14705.
  Prephenate <=> 3-(4-Hydroxyphenyl)pyruvate. Prephenate + NAD+ <=> 3-(4-Hydroxyphenyl)pyruvate + CO2 + NADH + H+ (R01728, EC 1.3.1.12). Catalysed by prephenate dehydrogenase: CLM74_09000.
  Prephenate <=> L-Arogenate. Oxaloacetate + L-Arogenate <=> L-Aspartate + Prephenate (R01731, EC 2.6.1.57). Catalysed by aromatic-amino-acid transaminase: CLM74_00105.
  L-Ornithine <=> D-Ornithine (R00672, EC 5.1.1.10). Catalysed by amino-acid racemase: CLM74_14780.
  L-Arogenate <=> L-Phenylalanine. L-Arogenate <=> L-Phenylalanine + H2O + CO2 (R00691, EC 4.2.1.51). Catalysed by chorismate mutase / prephenate dehydratase: CLM74_13515.
  N-Acetyl-D-glucosamine <=> N-Acetyl-D-glucosamine 6-phosphate. ATP + N-Acetyl-D-glucosamine <=> ADP + N-Acetyl-D-glucosamine 6-phosphate (R01201, EC 2.7.1.59). Catalysed by N-acetylglucosamine kinase: CLM74_20115.
  O-Acetyl-L-serine + Hydrogen sulfide <=> L-Cysteine. O-Acetyl-L-serine + Hydrogen sulfide <=> L-Cysteine + Acetate (R00897, EC 2.5.1.47). Catalysed by cysteine synthase: cysK (CLM74_16980).
  Starch <=> D-Glucose 1-phosphate. Starch + Orthophosphate <=> Amylose + D-Glucose 1-phosphate (R02111, EC 2.4.1.1). Catalysed by 4-alpha-glucanotransferase: CLM74_11035.
  D-Glucose 1-phosphate <=> D-Glucose 6-phosphate (R08639, EC 5.4.2.2). Catalysed by phosphomannomutase / phosphoglucomutase: CLM74_01555, CLM74_02820.
  Thiosulfate <=> Tetrathionate. 2 Thiosulfate + 2 Ferricytochrome c <=> Tetrathionate + 2 Ferrocytochrome c (R00029, EC 1.8.2.2). Catalysed by thiosulfate dehydrogenase: CLM74_08445.
  Hexadecanoic acid <=> Palmitoyl-CoA. ATP + Hexadecanoic acid + CoA <=> AMP + Palmitoyl-CoA + Diphosphate (R01280, EC 6.2.1.3). Catalysed by long-chain-fatty-acid---CoA ligase: CLM74_10255.
  Ubiquinone + NADH + H+ => Ubiquinol + NAD+. Ubiquinone + NADH + H+ + 4 H+ <=> Ubiquinol + NAD+ + 4 H+ (R11945, EC 7.1.1.2). Catalysed by NADH-quinone oxidoreductase subunit A: CLM74_15005; NADH-quinone oxidoreductase subunit B: CLM74_15000; NADH-quinone oxidoreductase subunit C: CLM74_14995; NADH-quinone oxidoreductase subunit D: CLM74_14990; NADH-quinone oxidoreductase subunit E: CLM74_14985; NADH-quinone oxidoreductase subunit F: CLM74_14980; NADH-quinone oxidoreductase subunit G: nuoG (CLM74_14975); NADH-quinone oxidoreductase subunit H: CLM74_14970; NADH-quinone oxidoreductase subunit I: CLM74_14965; NADH-quinone oxidoreductase subunit J: CLM74_14960; NADH-quinone oxidoreductase subunit K: CLM74_14955; NADH-quinone oxidoreductase subunit L: CLM74_14950; NADH-quinone oxidoreductase subunit M: CLM74_14945; NADH-quinone oxidoreductase subunit N: CLM74_14940.
  D-Ribose 5-phosphate <=> 5-Phospho-alpha-D-ribose 1-diphosphate. ATP + D-Ribose 5-phosphate <=> AMP + 5-Phospho-alpha-D-ribose 1-diphosphate (R01049, EC 2.7.6.1). Catalysed by ribose-phosphate pyrophosphokinase: CLM74_03910.
  2-Oxoadipate <=> Glutaryl-CoA. 2-Oxoadipate + CoA + NAD+ <=> Glutaryl-CoA + CO2 + NADH + H+ (R01933, EC 1.2.1.-). Catalysed by dihydrolipoyl dehydrogenase: lpdA; 2-oxoglutarate dehydrogenase E2 component (dihydrolipoamide succinyltransferase): sucB.
  3-Dehydroshikimate <=> 3,4-Dihydroxybenzoate. 3-Dehydroshikimate <=> 3,4-Dihydroxybenzoate + H2O (R01627, EC 4.2.1.118). Catalysed by 3-dehydroshikimate dehydratase: CLM74_09120.
